One subsystem of Serinicoccus-marinus (paromita98/RECONSTRUCTION-OF-GENOME-SCALE-METABOLIC-MODEL), a genome-scale metabolic model of Serinicoccus marinus: 10 reactions.

1. 3alpha-Hydroxy-5beta-cholanate:NAD+ oxidoreductase, EC 1.1.1.52
   NAD + Lithocholate ⇌ H+ + NADH + 3-Oxo-5beta-cholanate  (cytosol)
   KEGG R04139; MetaNetX MNXR108682

2. 3beta-hydroxycholanate 3-dehydrogenase (NAD+) forming isoLCA, EC 1.1.1.391
   NAD + Isolithocholate ⇌ H+ + NADH + 3-Oxo-5beta-cholanate  (cytosol)

3. 3beta-hydroxycholanate 3-dehydrogenase (NADP+) forming isoLCA, EC 1.1.1.393
   NADP + Isolithocholate ⇌ H+ + NADPH + 3-Oxo-5beta-cholanate  (cytosol)

4. 3,7,12-trioxo-5beta-cholanate dehydrogenase, EC 1.1.1.52
   NAD + Cholate ⇌ H+ + NADH + (5beta,7alpha,12alpha)-7,12-dihydroxy-3-oxocholan-24-oate  (cytosol)

5. 3beta-hydroxysteroid dehydrogenase, EC 1.1.1.391
   H+ + NADH + (5beta,7alpha,12alpha)-7,12-dihydroxy-3-oxocholan-24-oate ⇌ NAD + (3beta,5beta,7alpha,12alpha)-3,7,12-trihydroxycholan-24-oate  (cytosol)

6. 3beta-hydroxycholanate 3-dehydrogenase (NAD+) forming isoDCA
   NAD + 3beta,12alpha-dihydroxy-5beta-cholan-24-oate ⇌ H+ + NADH + (5beta,12alpha)-12-hydroxy-3-oxocholan-24-oate  (cytosol)

7. 3alpha-hydroxycholanate dehydrogenase (NAD+) utilizing DCA, EC 1.1.1.52
   NAD + Deoxycholate ⇌ H+ + NADH + (5beta,12alpha)-12-hydroxy-3-oxocholan-24-oate  (cytosol)

8. 3beta-hydroxycholanate 3-dehydrogenase (NADP+) forming isoDCA, EC 1.1.1.393
   NADP + 3beta,12alpha-dihydroxy-5beta-cholan-24-oate ⇌ H+ + NADPH + (5beta,12alpha)-12-hydroxy-3-oxocholan-24-oate  (cytosol)

9. 3-alpha hydroxysteroid dehydrogenase, NAD+ dependent, EC 1.1.1.52
   NAD [cytosol] + Cholate [extracellular space] ⇌ H+ [cytosol] + NADH [cytosol] + (5beta,7alpha,12alpha)-7,12-dihydroxy-3-oxocholan-24-oate [extracellular space]

10. 3-beta hydroxysteroid dehydrogenase, NAD+ dependent, EC 1.1.1.391
   H+ [cytosol] + NADH [cytosol] + (5beta,7alpha,12alpha)-7,12-dihydroxy-3-oxocholan-24-oate [extracellular space] ⇌ NAD [cytosol] + (3beta,5beta,7alpha,12alpha)-3,7,12-trihydroxycholan-24-oate [extracellular space]

Subsystem: bile acids 3-O-epimerization